A KEGG organism pathway
Organism: Nocardiopsis sp. M1B1
Genes are placed on KEGG's reference pathway by orthology. The organism may not use every step.
Only part of this genome's gene assignments is listed here.

[Reactions]
* (R)-Methylmalonyl-CoA <=> Succinyl-CoA (R00833, EC 5.4.99.2). Catalysed by methylmalonyl-CoA mutase: scpA (ACSTA4_01690).
* Enzyme N6-(dihydrolipoyl)lysine => Enzyme N6-(lipoyl)lysine. Enzyme N6-(dihydrolipoyl)lysine + NAD+ <=> Enzyme N6-(lipoyl)lysine + NADH + H+ (R07618, EC 1.8.1.4). Catalysed by dihydrolipoyl dehydrogenase: lpdA (ACSTA4_00940), lpdA (ACSTA4_08960).
* Succinate <=> Succinyl-CoA. ATP + Succinate + CoA <=> ADP + Orthophosphate + Succinyl-CoA (R00405, EC 6.2.1.5). Catalysed by succinyl-CoA synthetase alpha subunit: sucD (ACSTA4_04145), sucD (ACSTA4_25700); succinyl-CoA synthetase beta subunit: sucC (ACSTA4_04140).

Name of this pathway: Propanoate metabolism - Nocardiopsis sp. M1B1
KEGG pathway nocm00640
Class: Metabolism > Carbohydrate metabolism
